Path2Models BMID000000142266: Chlorocyclohexane and chlorobenzene degradation
Organism: Halothece sp. (strain PCC 7418)
6 reactions and 1 gene.
The model assigns no subsystems; reactions are grouped by the KEGG pathway of their KEGG reaction, so a group may be only a fragment of its pathway. Arrows are two-way because the pipeline did not curate directions.

1. 4-carboxymethylenebut-2-en-4-olide lactonohydrolase (MNXR60298_i), EC 3.1.1.45
   H2O + trans-dienelactone <-> H(+) + maleylacetate  (intracellular)
   Genes: PCC7418_1061

2. 4-Carboxymethylenebut-2-en-4-olide lactonohydrolase (MNXR10798_i), EC 3.1.1.45
   H2O + 4-carboxylatomethylenebut-2-en-4-olide <-> H(+) + maleylacetate  (intracellular)
   Genes: PCC7418_1061

3. 4-carboxymethylenebut-2-en-4-olide lactonohydrolase (MNXR60296_i), EC 3.1.1.45
   H2O + 2,5-dichloro-trans-dienelactone <-> H(+) + 2,5-dichloro-4-oxohex-2-enedioate(2-)  (intracellular)
   Genes: PCC7418_1061

4. R05511 (MNXR16163_i), EC 3.1.1.45
   H2O + cis-2-chloro-4-carboxylatomethylenebut-2-en-1,4-olide <-> H(+) + 2-chloromaleylacetate  (intracellular)
   Genes: PCC7418_1061

5. Protoanemonin lactonohydrolase (MNXR41907_i), EC 3.1.1.45
   H2O + protoanemonin <-> H(+) + cis-Acetylacrylate  (intracellular)
   Genes: PCC7418_1061

6. 2,3,5-trichlorodienelactone lactonohydrolase (MNXR61046_i), EC 3.1.1.45
   H2O + 2,3,5-Trichlorodienelactone <-> H(+) + 2,3,5-trichloromaleylacetic acid  (intracellular)
   Genes: PCC7418_1061